AGORA2 Parabacteroides nov ERR1203954: Exchange/demand reaction
Organism: Parabacteroides nov ERR1203954
104 reactions and 112 genes.
Reactions are grouped by the subsystem they have in other AGORA2 strains.

reaction | equation | compartment | EC | gene rule | PMID
Demand for ATP, Cytosolic | ATP + H2O => ADP + H+ + phosphate | cytoplasm | - | - | -
DNA replication | => DNA replication | cytoplasm | - | ERR1203954.contigs.RAST.CDS.3088 and ERR1203954.contigs.RAST.CDS.1286 and ERR1203954.contigs.RAST.CDS.329 and ERR1203954.contigs.RAST.CDS.1260 and ERR1203954.contigs.RAST.CDS.2599 and ERR1203954.contigs.RAST.CDS.4429 and ERR1203954.contigs.RAST.CDS.176 and ERR1203954.contigs.RAST.CDS.3544 and ERR1203954.contigs.RAST.CDS.2165 and ERR1203954.contigs.RAST.CDS.3477 and unknown gene and ERR1203954.contigs.RAST.CDS.566 and ERR1203954.contigs.RAST.CDS.2512 and unknown genes and (ERR1203954.contigs.RAST.CDS.1664 or ERR1203954.contigs.RAST.CDS.3646 or ERR1203954.contigs.RAST.CDS.4676 or ERR1203954.contigs.RAST.CDS.2771 or ERR1203954.contigs.RAST.CDS.110 or ERR1203954.contigs.RAST.CDS.93 or ERR1203954.contigs.RAST.CDS.616 or ERR1203954.contigs.RAST.CDS.4506 or ERR1203954.contigs.RAST.CDS.81) and (ERR1203954.contigs.RAST.CDS.3791 or ERR1203954.contigs.RAST.CDS.650 or ERR1203954.contigs.RAST.CDS.379) and ERR1203954.contigs.RAST.CDS.4473 and (ERR1203954.contigs.RAST.CDS.3143 or ERR1203954.contigs.RAST.CDS.1629) and unknown genes | -
Protein biosynthesis | => Protein biosynthesis | cytoplasm | - | ERR1203954.contigs.RAST.CDS.3067 and ERR1203954.contigs.RAST.CDS.1700 and ERR1203954.contigs.RAST.CDS.1282 and ERR1203954.contigs.RAST.CDS.1408 and unknown gene and ERR1203954.contigs.RAST.CDS.3573 and ERR1203954.contigs.RAST.CDS.1712 and ERR1203954.contigs.RAST.CDS.4179 and ERR1203954.contigs.RAST.CDS.1705 and unknown gene and ERR1203954.contigs.RAST.CDS.2517 and ERR1203954.contigs.RAST.CDS.1483 and ERR1203954.contigs.RAST.CDS.1727 and ERR1203954.contigs.RAST.CDS.3066 and ERR1203954.contigs.RAST.CDS.1698 and ERR1203954.contigs.RAST.CDS.1704 and ERR1203954.contigs.RAST.CDS.3065 and unknown gene and ERR1203954.contigs.RAST.CDS.1723 and ERR1203954.contigs.RAST.CDS.856 and ERR1203954.contigs.RAST.CDS.1430 and ERR1203954.contigs.RAST.CDS.1714 and ERR1203954.contigs.RAST.CDS.2292 and ERR1203954.contigs.RAST.CDS.2980 and ERR1203954.contigs.RAST.CDS.4006 and ERR1203954.contigs.RAST.CDS.2600 and ERR1203954.contigs.RAST.CDS.1724 and ERR1203954.contigs.RAST.CDS.1709 and (ERR1203954.contigs.RAST.CDS.2405 or ERR1203954.contigs.RAST.CDS.4123) and ERR1203954.contigs.RAST.CDS.1707 and ERR1203954.contigs.RAST.CDS.2477 and ERR1203954.contigs.RAST.CDS.1283 and ERR1203954.contigs.RAST.CDS.1954 and ERR1203954.contigs.RAST.CDS.1697 and ERR1203954.contigs.RAST.CDS.1716 and ERR1203954.contigs.RAST.CDS.2515 and ERR1203954.contigs.RAST.CDS.3574 and ERR1203954.contigs.RAST.CDS.1710 and ERR1203954.contigs.RAST.CDS.1722 and ERR1203954.contigs.RAST.CDS.3546 and ERR1203954.contigs.RAST.CDS.1719 and ERR1203954.contigs.RAST.CDS.3576 and ERR1203954.contigs.RAST.CDS.1726 and ERR1203954.contigs.RAST.CDS.4636 and ERR1203954.contigs.RAST.CDS.1721 and (ERR1203954.contigs.RAST.CDS.1139 or ERR1203954.contigs.RAST.CDS.1065) and ERR1203954.contigs.RAST.CDS.1706 and ERR1203954.contigs.RAST.CDS.1281 and ERR1203954.contigs.RAST.CDS.3306 and ERR1203954.contigs.RAST.CDS.3085 and unknown genes and ERR1203954.contigs.RAST.CDS.3547 and ERR1203954.contigs.RAST.CDS.918 and ERR1203954.contigs.RAST.CDS.4189 and ERR1203954.contigs.RAST.CDS.1713 and ERR1203954.contigs.RAST.CDS.3074 and ERR1203954.contigs.RAST.CDS.1711 and unknown gene and ERR1203954.contigs.RAST.CDS.4307 and ERR1203954.contigs.RAST.CDS.564 and ERR1203954.contigs.RAST.CDS.1695 and ERR1203954.contigs.RAST.CDS.1718 and ERR1203954.contigs.RAST.CDS.2516 and ERR1203954.contigs.RAST.CDS.3962 and ERR1203954.contigs.RAST.CDS.3959 and ERR1203954.contigs.RAST.CDS.1699 and ERR1203954.contigs.RAST.CDS.1717 and ERR1203954.contigs.RAST.CDS.3746 and ERR1203954.contigs.RAST.CDS.2003 and ERR1203954.contigs.RAST.CDS.1720 and ERR1203954.contigs.RAST.CDS.1708 and (ERR1203954.contigs.RAST.CDS.4741 or ERR1203954.contigs.RAST.CDS.919) and ERR1203954.contigs.RAST.CDS.2851 and ERR1203954.contigs.RAST.CDS.1676 and ERR1203954.contigs.RAST.CDS.1715 and ERR1203954.contigs.RAST.CDS.1791 | -
RNA transcription | => RNA transcription | cytoplasm | - | ERR1203954.contigs.RAST.CDS.3063 and ERR1203954.contigs.RAST.CDS.4173 and ERR1203954.contigs.RAST.CDS.867 and ERR1203954.contigs.RAST.CDS.4637 and ERR1203954.contigs.RAST.CDS.1474 and unknown gene and ERR1203954.contigs.RAST.CDS.1696 and ERR1203954.contigs.RAST.CDS.2580 and ERR1203954.contigs.RAST.CDS.2848 and ERR1203954.contigs.RAST.CDS.3892 and ERR1203954.contigs.RAST.CDS.3064 and unknown gene and ERR1203954.contigs.RAST.CDS.4048 | -
Boundary reactions, cytoplasm, leaves the system: 5-deoxyribose.
Boundary reactions, extracellular, both ways: 1,2-Diacyl-sn-glycerol (dioctadecanoyl, n-C18:0); meso-2,6-Diaminoheptanedioate; 2-Hydroxyphenylacetate; Acetate; Adenosine; Adenosylcobalamin; L-alanyl-L-aspartate; L-alanyl-L-glutamine; L-alanyl-L-glutamate; L-alanylglycine; L-alanyl-L-histidine; L-alanyl-L-leucine; L-alanyl-L-threonine; L-arabinose; Arabinotriose; Arsenobetaine; calcium(2+); Cob(I)alamin; Cob(II)alamin; Cadmium; L-cysteinylglycine; Chloride; Carbon dioxide; Co2+; chromate; crotonobetaine; Cu2+; Cytidine; 2-deoxyadenosine; Deoxycytidine; Dextrin; Deoxyguanosine; Deoxyinosine; Deoxyuridine; Fe2+; Fe3+; Formate; Fumarate; D-Galactose; gamma-butyrobetaine; glycolaldehyde; D-gluconate; L-glutamate; Glycine; Glycyl-L-asparagine; Glycyl-L-aspartate; glycine betaine; Glycerol; Gly-Cys; Glycyl-L-glutamine; Glycyl-L-glutamate; Glycylleucine; Glycyl-L-methionine; Glycylphenylalanine; Glycylproline; Glycyl-L-tyrosine; proton; Water; Hg2+; Inosine; potassium; D-lactate; L-leucine; L-lysine; mannotriose (beta-1,4); L-methionyl-L-alanine; magnesium; Mn2+; Sodium; Ammonium; Nitrate; O2; Ornithine; Lead; L-phenylalanine; Protoheme; hydrogenphosphate; Propionate; Diphosphate; L-proline; Putrescine; L-Rhamnose; L-serine; Siroheme; sulfate; Spermidine; Stachyose; Succinate; Taurine; Thiamin; L-threonine; Thymidine; tetradecanoate (n-C14:0); L-tyrosine; Uridine; Xanthine; aldehydo-D-xylose; Zinc.
Boundary reactions, cytoplasm, both ways: Produced biomass.

Genes: ERR1203954.contigs.RAST.CDS.3088, ERR1203954.contigs.RAST.CDS.1286, ERR1203954.contigs.RAST.CDS.329, ERR1203954.contigs.RAST.CDS.1260, ERR1203954.contigs.RAST.CDS.2599, ERR1203954.contigs.RAST.CDS.4429, ERR1203954.contigs.RAST.CDS.176, ERR1203954.contigs.RAST.CDS.3544, ERR1203954.contigs.RAST.CDS.2165, ERR1203954.contigs.RAST.CDS.3477, ERR1203954.contigs.RAST.CDS.566, ERR1203954.contigs.RAST.CDS.2512, ERR1203954.contigs.RAST.CDS.1664, ERR1203954.contigs.RAST.CDS.3646, ERR1203954.contigs.RAST.CDS.4676, ERR1203954.contigs.RAST.CDS.2771, ERR1203954.contigs.RAST.CDS.110, ERR1203954.contigs.RAST.CDS.93, ERR1203954.contigs.RAST.CDS.616, ERR1203954.contigs.RAST.CDS.4506, ERR1203954.contigs.RAST.CDS.81, ERR1203954.contigs.RAST.CDS.3791, ERR1203954.contigs.RAST.CDS.650, ERR1203954.contigs.RAST.CDS.379, ERR1203954.contigs.RAST.CDS.4473, ERR1203954.contigs.RAST.CDS.3143, ERR1203954.contigs.RAST.CDS.1629, ERR1203954.contigs.RAST.CDS.3067, ERR1203954.contigs.RAST.CDS.1700, ERR1203954.contigs.RAST.CDS.1282, ERR1203954.contigs.RAST.CDS.1408, ERR1203954.contigs.RAST.CDS.3573, ERR1203954.contigs.RAST.CDS.1712, ERR1203954.contigs.RAST.CDS.4179, ERR1203954.contigs.RAST.CDS.1705, ERR1203954.contigs.RAST.CDS.2517, ERR1203954.contigs.RAST.CDS.1483, ERR1203954.contigs.RAST.CDS.1727, ERR1203954.contigs.RAST.CDS.3066, ERR1203954.contigs.RAST.CDS.1698, ERR1203954.contigs.RAST.CDS.1704, ERR1203954.contigs.RAST.CDS.3065, ERR1203954.contigs.RAST.CDS.1723, ERR1203954.contigs.RAST.CDS.856, ERR1203954.contigs.RAST.CDS.1430, ERR1203954.contigs.RAST.CDS.1714, ERR1203954.contigs.RAST.CDS.2292, ERR1203954.contigs.RAST.CDS.2980, ERR1203954.contigs.RAST.CDS.4006, ERR1203954.contigs.RAST.CDS.2600, ERR1203954.contigs.RAST.CDS.1724, ERR1203954.contigs.RAST.CDS.1709, ERR1203954.contigs.RAST.CDS.2405, ERR1203954.contigs.RAST.CDS.4123, ERR1203954.contigs.RAST.CDS.1707, ERR1203954.contigs.RAST.CDS.2477, ERR1203954.contigs.RAST.CDS.1283, ERR1203954.contigs.RAST.CDS.1954, ERR1203954.contigs.RAST.CDS.1697, ERR1203954.contigs.RAST.CDS.1716, ERR1203954.contigs.RAST.CDS.2515, ERR1203954.contigs.RAST.CDS.3574, ERR1203954.contigs.RAST.CDS.1710, ERR1203954.contigs.RAST.CDS.1722, ERR1203954.contigs.RAST.CDS.3546, ERR1203954.contigs.RAST.CDS.1719, ERR1203954.contigs.RAST.CDS.3576, ERR1203954.contigs.RAST.CDS.1726, ERR1203954.contigs.RAST.CDS.4636, ERR1203954.contigs.RAST.CDS.1721, ERR1203954.contigs.RAST.CDS.1139, ERR1203954.contigs.RAST.CDS.1065, ERR1203954.contigs.RAST.CDS.1706, ERR1203954.contigs.RAST.CDS.1281, ERR1203954.contigs.RAST.CDS.3306, ERR1203954.contigs.RAST.CDS.3085, ERR1203954.contigs.RAST.CDS.3547, ERR1203954.contigs.RAST.CDS.918, ERR1203954.contigs.RAST.CDS.4189, ERR1203954.contigs.RAST.CDS.1713, ERR1203954.contigs.RAST.CDS.3074, ERR1203954.contigs.RAST.CDS.1711, ERR1203954.contigs.RAST.CDS.4307, ERR1203954.contigs.RAST.CDS.564, ERR1203954.contigs.RAST.CDS.1695, ERR1203954.contigs.RAST.CDS.1718, ERR1203954.contigs.RAST.CDS.2516, ERR1203954.contigs.RAST.CDS.3962, ERR1203954.contigs.RAST.CDS.3959, ERR1203954.contigs.RAST.CDS.1699, ERR1203954.contigs.RAST.CDS.1717, ERR1203954.contigs.RAST.CDS.3746, ERR1203954.contigs.RAST.CDS.2003, ERR1203954.contigs.RAST.CDS.1720, ERR1203954.contigs.RAST.CDS.1708, ERR1203954.contigs.RAST.CDS.4741, ERR1203954.contigs.RAST.CDS.919, ERR1203954.contigs.RAST.CDS.2851, ERR1203954.contigs.RAST.CDS.1676, ERR1203954.contigs.RAST.CDS.1715, ERR1203954.contigs.RAST.CDS.1791, ERR1203954.contigs.RAST.CDS.3063, ERR1203954.contigs.RAST.CDS.4173, ERR1203954.contigs.RAST.CDS.867, ERR1203954.contigs.RAST.CDS.4637, ERR1203954.contigs.RAST.CDS.1474, ERR1203954.contigs.RAST.CDS.1696, ERR1203954.contigs.RAST.CDS.2580, ERR1203954.contigs.RAST.CDS.2848, ERR1203954.contigs.RAST.CDS.3892, ERR1203954.contigs.RAST.CDS.3064, ERR1203954.contigs.RAST.CDS.4048